AGORA2 Escherichia coli O104 H4 str 2009EL 2050: Nucleotide interconversion
Organism: Escherichia coli O104 H4 str 2009EL 2050
86 reactions and 77 genes.

1. 2,3-Cyclic UMP 3-nucleotidohydrolase, EC 3.1.4.16
   2,3-cyclic UMP(1-) + H2O => 3-UMP(2-) + H+  (cytosol)
   Genes: O3M_RS23430

2. 2,3-Cyclic CMP 3-nucleotidohydrolase, EC 3.1.4.16
   2,3-Cyclic CMP + H2O => 3-cmp + H+  (cytosol)
   Genes: O3M_RS23430

3. 2,3-Cyclic AMP 3-nucleotidohydrolase, EC 3.1.4.16
   2,3-Cyclic AMP + H2O => 3-AMP(2-) + H+  (cytosol)
   Genes: O3M_RS23430

4. 2,3-Cyclic GMP 3-nucleotidohydrolase, EC 3.1.4.16
   2,3-Cyclic GMP + H2O => 3-GMP + H+  (cytosol)
   Genes: O3M_RS23430

5. Adenylate Kinase, EC 2.7.4.3
   AMP + ATP <=> 2 ADP  (cytosol)
   Genes: 1134782.3.3966_17.peg

6. Adentylate Kinase (GTP), EC 2.7.4.10, 2.7.4.4
   AMP + GTP <=> ADP + GDP  (cytosol)
   Genes: 1134782.3.3966_17.peg

7. Adenylate Cyclase, EC 4.6.1.1
   ATP => 3,5-cyclic AMP(1-) + Diphosphate  (cytosol)
   Genes: (WP_000281680.1 or O3M_RS25910 or O3M_RS03845) or (O3M_RS03845 or O3M_RS25910 or WP_000281680.1)

8. 3, 5-Cyclic-Nucleotide Phosphodiesterase, EC 3.1.4.17, 3.1.4.53
   3,5-cyclic AMP(1-) + H2O => AMP + H+  (cytosol)
   Genes: O3M_RS03960

9. ADPribose Diphosphatase, EC 3.6.1.13
   ADPribose + H2O => AMP + 2 H+ + alpha-D-Ribose 5-phosphate  (cytosol)
   Genes: WP_000917117.1 or O3M_RS03950

10. AMP nucleosidase, EC 3.2.2.4
   AMP + H2O => Adenine + alpha-D-Ribose 5-phosphate  (cytosol)
   Genes: O3M_RS09945 or WP_001060231.1

11. adenine deaminase, EC 3.5.4.2
   Adenine + H2O + H+ => Hypoxanthine + Ammonium  (cytosol)
   Genes: WP_001065695.1 or O3M_RS00220

12. hypoxanthine dehydrogenase, EC 1.17.1.4
   H2O + Hypoxanthine + NAD+ => H+ + NADH + Xanthine  (cytosol)
   Genes: O3M_RS20875 or O3M_RS05325 or O3M_RS05320 or O3M_RS05315

13. Purine-Nucleoside Phosphorylase (Xanthosine), EC 2.4.2.-, 2.4.2.1
   phosphate + xanthosine <=> alpha-D-Ribose 1-phosphate + Xanthine  (cytosol)
   Genes: O3M_RS22430 or O3M_RS07645 or (WP_000224877.1 or WP_000084573.1)

14. Purine-Nucleoside Phosphorylase (Adenosine), EC 2.4.2.1
   Adenosine + phosphate <=> Adenine + alpha-D-Ribose 1-phosphate  (cytosol)
   Genes: O3M_RS22430 or O3M_RS07645 or (WP_000224877.1 or WP_000084573.1)

15. Ap4A hydrolase, EC 3.6.1.41
   P(1),P(4)-bis(5-adenosyl) tetraphosphate(4-) + H2O => 2 ADP + 2 H+  (cytosol)
   Genes: O3M_RS22075

16. 3, 5-Bisphosphate Nucleotidase, EC 3.1.3.7, 3.1.3.97
   H2O + adenosine 3,5-bismonophosphate(4-) => AMP + phosphate  (cytosol)
   Genes: O3M_RS23425

17. 3,5-Cyclic-nucleotide 5-nucleotidohydrolase
   3,5-Cyclic nucleotide + H2O <=> Nucleoside 5-phosphate  (cytosol)
   Genes: O3M_RS03960

18. ATPcytidine 5-Phosphotransferase, EC 2.7.1.213, 2.7.1.48
   ATP + Cytidine => ADP + CMP + H+  (cytosol)
   Genes: O3M_RS09380 or WP_001295424.1 or (WP_000808376.1 or O3M_RS05695)

19. cytidine kinase (GTP), EC 2.7.1.213, 2.7.1.48
   Cytidine + GTP => CMP + GDP + H+  (cytosol)
   Genes: O3M_RS09380 or WP_001295424.1 or (O3M_RS05695 or WP_000808376.1)

20. Cytidylate Kinase (CMP), EC 2.7.4.14, 2.7.4.25
   ATP + CMP <=> ADP + CDP  (cytosol)
   Genes: O3M_RS17455 or WP_000125016.1

21. adenylate kinase (CTP)
   AMP + CTP <=> ADP + CDP  (cytosol)
   Genes: 1134782.3.3966_17.peg

22. Nucleoside-Diphosphate Kinase (ATP:CDP), EC 2.7.4.6
   ATP + CDP <=> ADP + CTP  (cytosol)
   Genes: O3M_RS07100 or WP_000963837.1

23. dCTP deaminase, EC 3.5.4.13
   CTP + H2O + H+ => Ammonium + UTP  (cytosol)
   Genes: O3M_RS09385 or WP_001234767.1

24. CTP Synthase (NH3), EC 6.3.4.2
   ATP + Ammonium + UTP => ADP + CTP + 2 H+ + phosphate  (cytosol)
   Genes: O3M_RS05815 or (O3M_RS03230 or WP_000207685.1)

25. ribonucleoside-triphosphate reductase (CTP), EC 1.17.4.2
   CTP + Reduced thioredoxin => dCTP + H2O + Oxidized thioredoxin  (cytosol)
   Genes: O3M_RS23315

26. adenylate kinase (dCTP)
   AMP + dCTP <=> ADP + dCDP  (cytosol)
   Genes: 1134782.3.3966_17.peg

27. Cytidylate Kinase (dCMP), EC 2.7.4.13, 2.7.4.14, 2.7.4.25
   ATP + dCMP <=> ADP + dCDP  (cytosol)
   Genes: WP_000125016.1 or O3M_RS17455

28. Nucleoside-Diphosphate Kinase (ATP:dCDP), EC 2.7.4.6
   ATP + dCDP <=> ADP + dCTP  (cytosol)
   Genes: O3M_RS07100 or WP_000963837.1

29. dCTP deaminase, EC 3.5.4.13
   dCTP + H2O + H+ => dUTP + Ammonium  (cytosol)
   Genes: WP_001234767.1 or O3M_RS09385

30. adenylate kinase (dUTP)
   AMP + dUTP <=> ADP + dUDP  (cytosol)
   Genes: 1134782.3.3966_17.peg

31. Nucleoside-Diphosphate Kinase (ATP:dUDP), EC 2.7.4.6
   ATP + dUDP <=> ADP + dUTP  (cytosol)
   Genes: O3M_RS07100 or WP_000963837.1

32. ATP:dUMP Phosphotransferase, EC 3.2.1.18
   ATP + dUMP <=> ADP + dUDP  (cytosol)
   Genes: O3M_RS24350 or O3M_RS00640 or WP_001295237.1

33. UTPcytidine 5-phosphotransferase, EC 2.7.1.48
   Cytidine + UTP => CMP + H+ + UDP  (cytosol)
   Genes: O3M_RS09380 or WP_001295424.1 or (WP_000808376.1 or O3M_RS05695)

34. Nucleoside-Diphosphate Kinase (ATP:UDP), EC 2.7.4.6
   ATP + UDP <=> ADP + UTP  (cytosol)
   Genes: 1134782.3.1439_16.peg

35. ribonucleoside-triphosphate reductase (UTP), EC 1.17.4.2
   Reduced thioredoxin + UTP => dUTP + H2O + Oxidized thioredoxin  (cytosol)
   Genes: O3M_RS23315

36. Uridine triphosphate:AMP phosphotransferase, EC 2.7.4.10
   AMP + UTP <=> ADP + UDP  (cytosol)
   Genes: 1134782.3.3966_17.peg

37. Ribonucleoside-Diphosphate Reductase (CDP), EC 1.17.4.1
   CDP + Reduced thioredoxin => dCDP + H2O + Oxidized thioredoxin  (cytosol)
   Genes: (O3M_RS26860 or O3M_RS08525) or (O3M_RS06395 and O3M_RS06400 and O3M_RS06390) or (O3M_RS26865 or O3M_RS08530)

38. Deoxyguanylate Kinase (dGMP:ATP), EC 2.7.4.12, 2.7.4.13, 2.7.4.8
   ATP + dGMP <=> ADP + dGDP  (cytosol)
   Genes: (WP_001295237.1 or O3M_RS00640 or O3M_RS24350) or (O3M_RS00640 or O3M_RS24350 or WP_001295237.1)

39. adenylate kinase (dGTP)
   AMP + dGTP <=> ADP + dGDP  (cytosol)
   Genes: 1134782.3.3966_17.peg

40. Nucleoside-Diphosphate Kinase (ATP:dGDP), EC 2.7.4.6
   ATP + dGDP <=> ADP + dGTP  (cytosol)
   Genes: O3M_RS07100 or WP_000963837.1

41. Nucleoside triphosphate tripolyhydrolase, EC 3.1.5.1
   dGTP + H2O => Deoxyguanosine + triphosphate(5-)  (cytosol)
   Genes: WP_000057094.1

42. adenylate kinase (Inorganic triphosphate), EC 2.7.4.3
   AMP + triphosphate(5-) <=> ADP + Diphosphate  (cytosol)
   Genes: WP_001220233.1 or O3M_RS19905

43. Deoxyuridine Kinase (ATP:Deoxyuridine), EC 2.7.1.145, 2.7.1.21
   ATP + Deoxyuridine => ADP + dUMP + H+  (cytosol)
   Genes: (WP_000068079.1 or O3M_RS14975) or WP_001173673.1

44. Thymidylate Synthase, EC 2.1.1.45
   dUMP + 5,10-Methylenetetrahydrofolate => 7,8-Dihydrofolate + dTMP  (cytosol)
   Genes: 1134782.3.1129_20.peg or 1134782.3.5338_20.peg

45. DTMP Kinase, EC 2.7.4.12, 2.7.4.13, 2.7.4.9
   ATP + dTMP => ADP + dTDP  (cytosol)
   Genes: O3M_RS15605 or WP_001257000.1

46. adenylate kinase (dTTP)
   AMP + dTTP <=> ADP + dTDP  (cytosol)
   Genes: 1134782.3.3966_17.peg

47. Nucleoside-Diphosphate Kinase (ATP:dTDP), EC 2.7.4.6
   ATP + dTDP <=> ADP + dTTP  (cytosol)
   Genes: O3M_RS07100 or WP_000963837.1

48. Deoxyuridine Phosphorylase, EC 2.4.2.1, 2.4.2.2, 2.4.2.3, 2.4.2.4
   Deoxyuridine + phosphate <=> 2-Deoxy-D-ribose 1-phosphate + uracil  (cytosol)
   Genes: O3M_RS22430 or (WP_000224877.1 or WP_000084573.1)

49. guanosine-5-triphosphate,3-diphosphate diphosphatase, EC 3.6.1.40
   Guanosine 3-diphosphate 5-triphosphate + H2O => H+ + phosphate + Guanosine 3,5-bis(diphosphate)  (cytosol)
   Genes: WP_001384924.1 or O3M_RS26055

50. guanosine-3,5-bis(diphosphate) 3-diphosphatase, EC 3.1.7.2
   H2O + Guanosine 3,5-bis(diphosphate) => GDP + Diphosphate  (cytosol)
   Genes: O3M_RS05795 or O3M_RS00630

51. Inosine hydrolase, EC 3.2.2.8
   H2O + Inosine => Hypoxanthine + D-ribose  (cytosol)
   Genes: O3M_RS08880 or O3M_RS22185

52. Nucleoside-Diphosphate Kinase (ATP:GDP), EC 2.7.4.6
   ATP + GDP <=> ADP + GTP  (cytosol)
   Genes: O3M_RS07100 or WP_000963837.1

53. Nucleoside-Diphosphate Kinase (ATP:DIDP), EC 2.7.4.6
   ATP + dIDP <=> ADP + dITP(4-)  (cytosol)
   Genes: WP_000963837.1

54. ATP:nucleoside-phosphate phosphotransferase
   ATP + Nucleoside phosphate <=> ADP + Nucleoside diphosphate  (cytosol)
   Genes: WP_001295237.1 or O3M_RS00640 or O3M_RS24350

55. 5-Nucleotidase (dAMP), EC 3.1.3.5, 3.1.3.89
   dAMP(2-) + H2O => 2-deoxyadenosine + phosphate  (cytosol)
   Genes: O3M_RS19875

56. Deoxyadenosine Deaminase, EC 3.5.4.4
   2-deoxyadenosine + H2O + H+ => Deoxyinosine + Ammonium  (cytosol)
   Genes: WP_000567490.1 or O3M_RS12540

57. 5-Nucleotidase (AMP), EC 3.1.3.5
   AMP + H2O => Adenosine + phosphate  (cytosol)
   Genes: O3M_RS19875

58. Adenosine Kinase, EC 2.7.1.20, 2.7.1.74
   Adenosine + ATP => ADP + AMP + H+  (cytosol)
   Genes: WP_001269527.1 or O3M_RS21810

59. 5-Nucleotidase (dGMP), EC 3.1.3.5, 3.1.3.89
   dGMP + H2O => Deoxyguanosine + phosphate  (cytosol)
   Genes: O3M_RS19875

60. 3, 5-Cyclic-Nucleotide Phosphodiesterase, EC 3.1.4.17, 3.1.4.35
   3,5-cyclic GMP(1-) + H2O => GMP + H+  (cytosol)
   Genes: O3M_RS03960

61. Guanylate Kinase (GMP:ATP), EC 2.7.4.8
   ATP + GMP <=> ADP + GDP  (cytosol)
   Genes: (O3M_RS24350 or O3M_RS00640 or WP_001295237.1) or (O3M_RS24350 or O3M_RS00640 or WP_001295237.1)

62. guanylate kinase (GMPdATP), EC 2.7.4.8
   dATP + GMP <=> dADP + GDP  (cytosol)
   Genes: O3M_RS00640 or O3M_RS24350 or WP_001295237.1

63. adenylate kinase (dATP)
   AMP + dATP <=> ADP + dADP  (cytosol)
   Genes: 1134782.3.3966_17.peg

64. Nucleoside-Diphosphate Kinase (ATP:dADP), EC 2.7.4.6
   ATP + dADP <=> ADP + dATP  (cytosol)
   Genes: O3M_RS07100 or WP_000963837.1

65. ATP:AMP Phosphotransferase Ec:2.7.4.11
   ATP + dAMP(2-) <=> ADP + dADP  (cytosol)
   Genes: O3M_RS19905 or WP_001220233.1

66. GMP Reductase, EC 1.7.1.7
   GMP + 2 H+ + NADPH => IMP + NADP+ + Ammonium  (cytosol)
   Genes: 1134782.3.4359.peg

67. Adenylosuccinate Synthase, EC 6.3.4.4
   L-aspartate + GTP + IMP => N6-(1,2-Dicarboxyethyl)-AMP + GDP + 2 H+ + phosphate  (cytosol)
   Genes: 1134782.3.4729.peg

68. IMP Dehydrogenase, EC 1.1.1.205
   H2O + IMP + NAD+ => H+ + NADH + Xanthosine 5-phosphate  (cytosol)
   Genes: 1134782.3.1451_19.peg

69. GMP Synthase, EC 6.3.5.2
   ATP + L-glutamine + H2O + Xanthosine 5-phosphate => AMP + L-glutamate + GMP + 2 H+ + Diphosphate  (cytosol)
   Genes: 1134782.3.1450_17.peg

70. 5-Nucleotidase (GMP), EC 3.1.3.5
   GMP + H2O => Guanosine + phosphate  (cytosol)
   Genes: O3M_RS19875

71. Guanosine ribohydrolase, EC 3.2.2.1
   Guanosine + H2O => Guanine + D-ribose  (cytosol)
   Genes: O3M_RS08880 or O3M_RS22185

72. guanosine kinase, EC 2.7.1.73
   ATP + Guanosine => ADP + GMP + H+  (cytosol)
   Genes: O3M_RS19890

73. Guanosine Aminohydrolase, EC 3.5.4.15
   Guanosine + H2O + H+ <=> Ammonium + xanthosine  (cytosol)
   Genes: O3M_RS09570

74. Xanthosine hydrolase, EC 3.2.2.8
   H2O + xanthosine => D-ribose + Xanthine  (cytosol)
   Genes: O3M_RS08880 or O3M_RS22185

75. 5-Nucleotidase (XMP), EC 3.1.3.5
   H2O + Xanthosine 5-phosphate => phosphate + xanthosine  (cytosol)
   Genes: O3M_RS19875

76. Ribonucleoside-Diphosphate Reductase (ADP), EC 1.17.4.1
   ADP + Reduced thioredoxin => dADP + H2O + Oxidized thioredoxin  (cytosol)
   Genes: (O3M_RS26860 or O3M_RS08525) or (O3M_RS06395 and O3M_RS06400 and O3M_RS06390) or (O3M_RS08530 or O3M_RS26865)

77. Ribonucleoside-Diphosphate Reductase (GDP), EC 1.17.4.1
   GDP + Reduced thioredoxin => dGDP + H2O + Oxidized thioredoxin  (cytosol)
   Genes: (O3M_RS08525 or O3M_RS26860) or (O3M_RS06400 and O3M_RS06390 and O3M_RS06395) or (O3M_RS26865 or O3M_RS08530)

78. Ribonucleoside-Diphosphate Reductase (UDP), EC 1.17.4.1
   Reduced thioredoxin + UDP => dUDP + H2O + Oxidized thioredoxin  (cytosol)
   Genes: (O3M_RS26860 or O3M_RS08525) or (O3M_RS06395 and O3M_RS06400 and O3M_RS06390) or (O3M_RS26865 or O3M_RS08530)

79. ribonucleoside-triphosphate reductase (ATP), EC 1.17.4.2
   ATP + Reduced thioredoxin => dATP + H2O + Oxidized thioredoxin  (cytosol)
   Genes: O3M_RS23315

80. ribonucleoside-triphosphate reductase (GTP), EC 1.17.4.2
   GTP + Reduced thioredoxin => dGTP + H2O + Oxidized thioredoxin  (cytosol)
   Genes: O3M_RS23315

81. Sulfate Adenylyltransferase, EC 2.7.7.4
   ATP + H+ + sulfate => 5-adenylyl sulfate(2-) + Diphosphate  (cytosol)
   Genes: 1134782.3.1214_10.peg or 1134782.3.1215_9.peg

82. Adenylyl-Sulfate Kinase, EC 2.7.1.25
   5-adenylyl sulfate(2-) + ATP => ADP + H+ + Phosphoadenosine phosphosulfate  (cytosol)
   Genes: 1134782.3.1216.peg

83. Thymidine Kinase (ATP:Thymidine), EC 2.7.1.145, 2.7.1.21
   ATP + Thymidine => ADP + dTMP + H+  (cytosol)
   Genes: (WP_000068079.1 or O3M_RS14975) or WP_001173673.1

84. UMP Kinase, EC 2.7.4.14, 2.7.4.22, 2.7.4.4
   ATP + UMP <=> ADP + UDP  (cytosol)
   Genes: (WP_001220233.1 or O3M_RS19905) or (WP_001295237.1 or O3M_RS24350 or O3M_RS00640)

85. ITPcytidine 5-phosphotransferase, EC 2.7.4.14
   Cytidine + ITP(3-) => CMP + H+ + IDP(3-)  (cytosol)
   Genes: (WP_000125016.1 or O3M_RS17455) or (WP_000808376.1 or O3M_RS05695)

86. Nucleoside-Diphosphate Kinase (ATP:IDP), EC 2.7.4.6
   ATP + IDP(3-) <=> ADP + ITP(3-)  (cytosol)
   Genes: O3M_RS07100 or WP_000963837.1